Valine, leucine and isoleucine biosynthesis - Listeria ivanovii subsp. londoniensis WSLC 30167
KEGG pathway lia00290
Organism: Listeria ivanovii subsp. londoniensis WSLC 30167 (Prokaryotes > Bacteria > Bacilli > Listeria)
Projected from a reference pathway through KEGG orthologs, so not all of it need apply to this organism.
Class: Metabolism > Amino acid metabolism

Valine/isoleucine biosynthesis, pyruvate => valine / 2-oxobutanoate => isoleucine (module M00019, complete in this genome)
Step 1: Pyruvate => (S)-2-Acetolactate. (S)-2-Acetolactate + CO2 <=> 2 Pyruvate (R00226, EC 2.2.1.6). Catalysed by acetolactate synthase I/II/III large subunit: JL58_10530, JL58_10650; acetolactate synthase I/III small subunit: JL58_10535.
Step 2: (S)-2-Acetolactate <=> 3-Hydroxy-3-methyl-2-oxobutanoic acid (R05071, EC 1.1.1.86). Catalysed by ketol-acid reductoisomerase: JL58_10540.
Step 3: 3-Hydroxy-3-methyl-2-oxobutanoic acid <=> (R)-2,3-Dihydroxy-3-methylbutanoate. (R)-2,3-Dihydroxy-3-methylbutanoate + NADP+ <=> 3-Hydroxy-3-methyl-2-oxobutanoic acid + NADPH + H+ (R04440, EC 1.1.1.86). Catalysed by ketol-acid reductoisomerase: JL58_10540.
* Alternative to steps 2-3: (S)-2-Acetolactate => (R)-2,3-Dihydroxy-3-methylbutanoate. (R)-2,3-Dihydroxy-3-methylbutanoate + NADP+ <=> (S)-2-Acetolactate + NADPH + H+ (R04439, EC 1.1.1.86). Catalysed by ketol-acid reductoisomerase: JL58_10540.
Step 4: (R)-2,3-Dihydroxy-3-methylbutanoate => 3-Methyl-2-oxobutanoic acid. (R)-2,3-Dihydroxy-3-methylbutanoate <=> 3-Methyl-2-oxobutanoic acid + H2O (R04441, EC 4.2.1.9). Catalysed by dihydroxy-acid dehydratase: JL58_10525.
Step 5: 3-Methyl-2-oxobutanoic acid => L-Valine. L-Valine + 2-Oxoglutarate <=> 3-Methyl-2-oxobutanoic acid + L-Glutamate (R01214, EC 2.6.1.42). Catalysed by branched-chain amino acid aminotransferase: JL58_05160.
Step 6: New starting compound: 2-Oxobutanoate => (S)-2-Aceto-2-hydroxybutanoate. Pyruvate + 2-Oxobutanoate <=> (S)-2-Aceto-2-hydroxybutanoate + CO2 (R08648, EC 2.2.1.6). Catalysed by acetolactate synthase I/II/III large subunit: JL58_10530, JL58_10650; acetolactate synthase I/III small subunit: JL58_10535.
Step 7: (S)-2-Aceto-2-hydroxybutanoate <=> (R)-3-Hydroxy-3-methyl-2-oxopentanoate (R05069, EC 1.1.1.86). Catalysed by ketol-acid reductoisomerase: JL58_10540.
Step 8: (R)-3-Hydroxy-3-methyl-2-oxopentanoate <=> (R)-2,3-Dihydroxy-3-methylpentanoate. (R)-2,3-Dihydroxy-3-methylpentanoate + NADP+ <=> (R)-3-Hydroxy-3-methyl-2-oxopentanoate + NADPH + H+ (R05068, EC 1.1.1.86). Catalysed by ketol-acid reductoisomerase: JL58_10540.
Step 9: (R)-2,3-Dihydroxy-3-methylpentanoate => (S)-3-Methyl-2-oxopentanoic acid. (R)-2,3-Dihydroxy-3-methylpentanoate <=> (S)-3-Methyl-2-oxopentanoic acid + H2O (R05070, EC 4.2.1.9). Catalysed by dihydroxy-acid dehydratase: JL58_10525.
Step 10: (S)-3-Methyl-2-oxopentanoic acid => L-Isoleucine. L-Isoleucine + 2-Oxoglutarate <=> (S)-3-Methyl-2-oxopentanoic acid + L-Glutamate (R02199, EC 2.6.1.42). Catalysed by branched-chain amino acid aminotransferase: JL58_05160.

Leucine biosynthesis, 2-oxoisovalerate => 2-oxoisocaproate (module M00432, complete in this genome)
Step 1: 3-Methyl-2-oxobutanoic acid + Acetyl-CoA => alpha-Isopropylmalate. alpha-Isopropylmalate + CoA <=> Acetyl-CoA + 3-Methyl-2-oxobutanoic acid + H2O (R01213, EC 2.3.3.13). Catalysed by 2-isopropylmalate synthase: JL58_10545.
Step 2: alpha-Isopropylmalate <=> (2R,3S)-3-Isopropylmalate. alpha-Isopropylmalate <=> 2-Isopropylmaleate + H2O (R03968, EC 4.2.1.33). Catalysed by 3-isopropylmalate/(R)-2-methylmalate dehydratase large subunit: JL58_10555; 3-isopropylmalate/(R)-2-methylmalate dehydratase small subunit: leuD (JL58_10560). Then: (2R,3S)-3-Isopropylmalate <=> 2-Isopropylmaleate + H2O (R04001, EC 4.2.1.33). Catalysed by 3-isopropylmalate/(R)-2-methylmalate dehydratase large subunit: JL58_10555; 3-isopropylmalate/(R)-2-methylmalate dehydratase small subunit: leuD.
Step 3: (2R,3S)-3-Isopropylmalate => 4-Methyl-2-oxopentanoate. (2R,3S)-3-Isopropylmalate + NAD+ <=> (2S)-2-Isopropyl-3-oxosuccinate + NADH + H+ (R04426, EC 1.1.1.85). Catalysed by 3-isopropylmalate dehydrogenase: JL58_10550. Then: 4-Methyl-2-oxopentanoate + CO2 <=> (2S)-2-Isopropyl-3-oxosuccinate (R01652). Non-enzymatic.

Isoleucine biosynthesis, pyruvate => 2-oxobutanoate (module M00535, partly present)
Step 1: Pyruvate => (R)-2-Methylmalate. Reaction R07399. No gene is listed for this step.
Step 2: (R)-2-Methylmalate => 2-Methylmaleate. (R)-2-Methylmalate <=> 2-Methylmaleate + H2O (R03896, EC 4.2.1.35). Catalysed by 3-isopropylmalate/(R)-2-methylmalate dehydratase large subunit: JL58_10555; 3-isopropylmalate/(R)-2-methylmalate dehydratase small subunit: leuD.
Step 3: 2-Methylmaleate => D-erythro-3-Methylmalate. 2-Methylmaleate + H2O <=> D-erythro-3-Methylmalate (R03898, EC 4.2.1.35). Catalysed by 3-isopropylmalate/(R)-2-methylmalate dehydratase large subunit: JL58_10555; 3-isopropylmalate/(R)-2-methylmalate dehydratase small subunit: leuD.
Step 4: D-erythro-3-Methylmalate => 2-Oxobutanoate. 2-Oxobutanoate + CO2 + NADH + H+ <=> D-erythro-3-Methylmalate + NAD+ (R00994, EC 1.1.1.85). Catalysed by 3-isopropylmalate dehydrogenase: JL58_10550.

Further reactions
* L-Threonine => 2-Oxobutanoate. L-Threonine <=> 2-Oxobutanoate + Ammonia (R00996, EC 4.3.1.19). Catalysed by threonine dehydratase: JL58_10565.
* L-Leucine <=> 4-Methyl-2-oxopentanoate. L-Leucine + 2-Oxoglutarate <=> 4-Methyl-2-oxopentanoate + L-Glutamate (R01090, EC 2.6.1.42). Catalysed by branched-chain amino acid aminotransferase: JL58_05160.

Modules complete in this genome
* Valine/isoleucine biosynthesis, pyruvate => valine / 2-oxobutanoate => isoleucine (M00019)
* Isoleucine biosynthesis, threonine => 2-oxobutanoate => isoleucine (M00570)
* Leucine biosynthesis, 2-oxoisovalerate => 2-oxoisocaproate (M00432)
